Leaf299 (apachecolab/GEM-Generation-Pipeline): Histidine metabolism
Organism: an organism or community that the file does not name
10 reactions and 12 genes.

- ATP + 5-Phospho-alpha-D-ribose 1-diphosphate -> Diphosphate + 1-(5-Phosphoribosyl)-ATP in the cytosol. ATP phosphoribosyltransferase (EC 2.4.2.17), encoded by WP_055793084.1.
- H_2O + 1-(5-Phosphoribosyl)-ATP -> H+ + Diphosphate + 1-(5-Phosphoribosyl)-AMP in the cytosol. Phosphoribosyl-ATP pyrophosphatase (EC 3.6.1.31), encoded by WP_055791842.1 or WP_055791847.1.
- H_2O + 1-(5-Phosphoribosyl)-AMP -> 1-(5-Phosphoribosyl)-5-[(5-phosphoribosylamino)methylideneamino]imidazole-4-carboxamide in the cytosol. Phosphoribosyl-AMP cyclohydrolase (EC 3.5.4.19), encoded by WP_055791847.1.
- 1-(5-Phosphoribosyl)-5-[(5-phosphoribosylamino)methylideneamino]imidazole-4-carboxamide <-> 5-[(5-phospho-1-deoxyribulos-1-ylamino)methylideneamino]-1-(5-phosphoribosyl)imidazole-4-carboxamide in the cytosol. 1-(5-phosphoribosyl)-5-[(5-phosphoribosylamino)methylideneamino)imidazole-4-carboxamide isomerase (EC 5.3.1.16), encoded by WP_055793876.1.
- L-Glutamine + 5-[(5-phospho-1-deoxyribulos-1-ylamino)methylideneamino]-1-(5-phosphoribosyl)imidazole-4-carboxamide -> 5-Amino-1-(5-Phospho-D-ribosyl)imidazole-4-carboxamide + D-erythro-1-(Imidazol-4-yl)glycerol 3-phosphate + L-Glutamate + H+ in the cytosol. Imidazole-glycerol-3-phosphate synthase (EC 2.4.2.-, 4.1.3.-), encoded by WP_055791845.1 and WP_055793304.1.
- D-erythro-1-(Imidazol-4-yl)glycerol 3-phosphate -> H_2O + 3-(Imidazol-4-yl)-2-oxopropyl phosphate in the cytosol. Imidazoleglycerol-phosphate dehydratase (EC 4.2.1.19), encoded by WP_055793307.1.
- H_2O + L-Histidinol + 2 NAD+ -> 3 H+ + L-Histidine + 2 NADH in the cytosol. Histidinol dehydrogenase (EC 1.1.1.23), encoded by WP_055791648.1.
- H_2O + L-Histidinol phosphate -> L-Histidinol + Phosphate in the cytosol. Histidinol-phosphatase (EC 3.1.3.15), encoded by WP_055793307.1 or WP_055793591.1 or WP_055793909.1.
- H_2O + 1-(5-Phosphoribosyl)-AMP -> 1-(5-Phosphoribosyl)-5-[(5-phosphoribosylamino)methylideneamino]imidazole-4-carboxamide in the cytosol. Phosphoribosyl AMP cyclohydrolase (EC 3.5.4.19), encoded by WP_055791847.1.
- L-Glutamate + 3-(Imidazol-4-yl)-2-oxopropyl phosphate -> 2-Oxoglutarate + L-Histidinol phosphate in the cytosol. Histidinol-phosphate transaminase (EC 2.6.1.9), encoded by WP_055785954.1 or WP_055793310.1.